Achromobacter xylosoxidans GCA_001276005.1 (cristalzucsd/Achromobacter_xylosoxidans), a genome-scale metabolic model of Achromobacter xylosoxidans: subsystems with one or two reactions
The model file names no subsystems; reactions are grouped by the subsystem or pathway that their identifiers have in BiGG, VMH, KEGG or MetaCyc, so a group may be only a fragment of its pathway.

Butanoate metabolism
1. HCO3 equilibration reaction (HCO3E), EC 4.2.1.1
   H2O + CO2 <-> H+ + Bicarbonate  (cytoplasm)
   Genes: G_KOQ29954__46__1 or G_KOQ23259__46__1

Nucleotides and nucleic acids
1. Uricase (URIC), EC 1.7.3.3
   O2 + 2 H2O + Urate -> Hydrogen peroxide + CO2 + Allantoin  (cytoplasm)
   Genes: G_KOQ27379__46__1

Glycine, serine and threonine metabolism
1. Betaine-aldehyde dehydrogenase (BETALDHx), EC 1.2.1.8
   NAD+ + H2O + Betaine aldehyde -> 2 H+ + Glycine betaine + NADH  (cytoplasm)
   Genes: G_KOQ19340__46__1

Alternate Carbon and Nitrogen source, Amines and Polyamines Metabolism
1. Betaine-aldehyde dehydrogenase (BETALDHy), EC 1.2.1.8
   NADP+ + H2O + Betaine aldehyde -> 2 H+ + Glycine betaine + NADPH  (cytoplasm)
   Genes: G_KOQ19340__46__1

Sulfite metabolism
1. Cyanide sulfurtransferase (CYANST), EC 2.8.1.1
   Hydrogen cyanide + Thiosulfate -> Thiocyanate + H+ + Sulfite  (cytoplasm)
   Genes: G_KOQ21401__46__1 or G_KOQ28101__46__1

ROS Detoxification
1. Superoxide dismutase (SPODM), EC 1.15.1.1
   2 H+ + 2 Superoxide anion -> O2 + Hydrogen peroxide  (cytoplasm)
   Genes: G_KOQ19858__46__1 or G_KOQ26891__46__1
2. Catalase (CAT), EC 1.11.1.21, 1.11.1.6
   2 Hydrogen peroxide -> O2 + 2 H2O  (cytoplasm)
   Genes: G_KOQ20984__46__1 or G_KOQ22148__46__1 or G_KOQ22148__46__1

Other Amino Acid Metabolism
1. Choline dehydrogenase (CHOLD), EC 1.1.1.1
   NAD+ + Choline -> H+ + Betaine aldehyde + NADH  (cytoplasm)
   Genes: G_KOQ23333__46__1 or G_KOQ24338__46__1 or G_KOQ28845__46__1

Alternate Carbon
1. Trans-aconitate methyltransferase (ACONMT), EC 2.1.1.144
   S-Adenosyl-L-methionine + Trans-Aconitate -> S-Adenosyl-L-homocysteine + E-3-carboxy-2-pentenedioate 6-methyl ester  (cytoplasm)
   Genes: G_KOQ25654__46__1
2. Aconitate isomerase (spontaneous) (ACONIs), EC 5.3.3.7
   Trans-Aconitate <-> Cis-Aconitate  (cytoplasm)
   Genes: none (spontaneous)

Biomass and maintenance functions
1. ATP maintenance requirement (ATPM), EC 3.6.1.5, 3.6.3.34, 3.6.3.20, 3.6.3.53, 3.6.3.8, 3.6.3.32, 3.6.4.12, 3.6.3.48, 3.6.3.40, 3.6.3.9, 3.6.3.23, 3.6.3.22, 3.6.3.54, 3.6.3.1, 3.6.1.8, 3.6.3.29, 3.6.3.17, 3.6.3.50, 3.6.3.39, 3.6.3.19, 3.6.3.4, 3.6.3.35, 3.6.3.16, 3.6.4.4, 3.6.3.37, 3.6.4.8, 3.6.3.31, 3.6.3.6, 3.6.4.5, 3.6.3.52, 3.6.3.2, 3.6.3.14, 3.6.3.51, 3.6.3.25, 3.6.3.38, 3.6.3.33, 3.6.3.43, 3.6.4.10, 3.6.4.13, 3.6.3.3, 3.6.3.10, 3.6.3.24, 3.6.3.44, 3.6.3.15, 3.6.3.5, 3.6.1.3, 3.6.1.15, 3.6.4.2, 3.6.4.3, 3.6.3.42, 3.6.3.11, 3.6.3.28, 3.6.3.30, 3.6.4.1, 3.6.4.11, 3.6.3.47, 3.6.4.6, 3.6.3.36, 3.6.3.21, 3.6.3.12, 3.6.3.18, 3.6.3.26, 3.6.3.27, 3.6.3.7, 3.6.4.9, 3.6.4.7, 3.6.3.46, 3.6.3.41, 3.6.3.49
   ATP + H2O -> H+ + ADP + Phosphate  (cytoplasm)
2. Nucleoside-triphosphatase (ATP) (NTP1), EC 3.6.1.5, 3.6.3.34, 3.6.3.20, 3.6.3.53, 3.6.3.8, 3.6.3.32, 3.6.4.12, 3.6.3.48, 3.6.3.40, 3.6.3.9, 3.6.3.23, 3.6.3.22, 3.6.3.54, 3.6.3.1, 3.6.1.8, 3.6.3.29, 3.6.3.17, 3.6.3.50, 3.6.3.39, 3.6.3.19, 3.6.3.4, 3.6.3.35, 3.6.3.16, 3.6.4.4, 3.6.3.37, 3.6.4.8, 3.6.3.31, 3.6.3.6, 3.6.4.5, 3.6.3.52, 3.6.3.2, 3.6.3.14, 3.6.3.51, 3.6.3.25, 3.6.3.38, 3.6.3.33, 3.6.3.43, 3.6.4.10, 3.6.4.13, 3.6.3.3, 3.6.3.10, 3.6.3.24, 3.6.3.44, 3.6.3.15, 3.6.3.5, 3.6.1.3, 3.6.1.15, 3.6.4.2, 3.6.4.3, 3.6.3.42, 3.6.3.11, 3.6.3.28, 3.6.3.30, 3.6.4.1, 3.6.4.11, 3.6.3.47, 3.6.4.6, 3.6.3.36, 3.6.3.21, 3.6.3.12, 3.6.3.18, 3.6.3.26, 3.6.3.27, 3.6.3.7, 3.6.4.9, 3.6.4.7, 3.6.3.46, 3.6.3.41, 3.6.3.49
   ATP + H2O -> H+ + ADP + Phosphate  (cytoplasm)
   Genes: G_KOQ28919__46__1 or G_KOQ22672__46__1

Selenoamino acid metabolism
1. Selenophosphate synthase (SELNPS), EC 2.7.9.3
   ATP + H2O + Selenide -> Phosphate + AMP + Selenophosphate  (cytoplasm)
   Genes: G_KOQ27503__46__1

Cofactor and Prosthetic Group Metabolism
1. Hydrogen peroxide reductase (thioredoxin) (THIORDXi), EC 1.11.1.15, 1.11.1.16
   Hydrogen peroxide + Reduced thioredoxin -> Oxidized thioredoxin + 2 H2O  (cytoplasm)
   Genes: (G_KOQ30284__46__1 and G_KOQ30285__46__1) or G_KOQ18313__46__1 or G_KOQ25765__46__1 or G_KOQ23368__46__1 or G_KOQ17573__46__1 or G_KOQ26344__46__1

Iron uptake and metabolism
1. Flavodoxin reductase (NADPH) (FLDR2)
   2 Flavodoxin semi oxidized + NADPH -> 2 Flavodoxin reduced + H+ + NADP+  (cytoplasm)
   Genes: G_KOQ21602__46__1

Benzoate degradation
1. 3-oxoadipyl-CoA thiolase (3OXCOAT), EC 2.3.1.16, 2.3.1.174
   3-Oxoadipyl-CoA + CoA -> Acetyl-CoA + Succinyl-CoA  (cytoplasm)
   Genes: G_KOQ22457__46__1 or G_KOQ30073__46__1 or G_KOQ18830__46__1 or G_KOQ24382__46__1 or G_KOQ24387__46__1 or G_KOQ22397__46__1 or G_KOQ22393__46__1 or G_KOQ22110__46__1 or G_KOQ17705__46__1

Glutathione metabolism
1. Glutathione peridoxase (GTHPi), EC 1.11.1.9
   2 Reduced glutathione + Hydrogen peroxide -> 2 H2O + Oxidized glutathione  (cytoplasm)
   Genes: G_KOQ25765__46__1

Terpenoid backbone biosynthesis
1. Hydroxymethylglutaryl-CoA lyase (HMGL), EC 4.1.3.4
   Hydroxymethylglutaryl CoA -> Acetyl-CoA + Acetoacetate  (cytoplasm)
   Genes: G_KOQ30816__46__1

Riboflavin metabolism
1. Acid phosphatase (FMN) (ACP1_FMN), EC 3.1.3.102, 3.1.3.2
   H2O + FMN -> Phosphate + Riboflavin  (cytoplasm)
   Genes: G_KOQ21248__46__1